cis-vaccenate biosynthesis in an organism or community that the file does not name
Subsystem of Mada106 (Talon-Jost/SynCom), a genome-scale metabolic model of an organism or community that the file does not name. It holds 52 reactions and 13 genes.

1. Dodecanoyl-[acyl-carrier protein]:malonyl-CoA C-acyltransferase(decarboxylating, oxoacyl- and enoyl-reducing) (rxn05324_c0), EC 2.3.1.86
   H+ + NADH + (2E)-Dodecenoyl-[acp] → NAD + Dodecanoyl-ACP  (cytosol)
   Genes: gnl_DSMZ_unitig_0_quiver_consensus_1199479_1197977 or gnl_DSMZ_unitig_0_quiver_consensus_1283001_1281634 or gnl_DSMZ_unitig_0_quiver_consensus_1560203_1558659 or gnl_DSMZ_unitig_0_quiver_consensus_1649968_1649234 or gnl_DSMZ_unitig_0_quiver_consensus_211652_213187 or gnl_DSMZ_unitig_0_quiver_consensus_2405060_2406517 or gnl_DSMZ_unitig_0_quiver_consensus_502242_503696 or gnl_DSMZ_unitig_0_quiver_consensus_905796_904294

2. dodecanoyl-[acyl-carrier-protein]:malonyl-[acyl-carrier-protein] C-acyltransferase (decarboxylating) (rxn05345_c0), EC 2.3.1.86
   H+ + Dodecanoyl-ACP + Malonyl-acyl-carrierprotein- → CO2 + 3-oxotetradecanoyl-acp + ACP  (cytosol)
   Genes: gnl_DSMZ_unitig_0_quiver_consensus_1199479_1197977 or gnl_DSMZ_unitig_0_quiver_consensus_1283001_1281634 or gnl_DSMZ_unitig_0_quiver_consensus_1560203_1558659 or gnl_DSMZ_unitig_0_quiver_consensus_1896569_1897531 or gnl_DSMZ_unitig_0_quiver_consensus_1897956_1899170 or gnl_DSMZ_unitig_0_quiver_consensus_211652_213187 or gnl_DSMZ_unitig_0_quiver_consensus_2405060_2406517 or gnl_DSMZ_unitig_0_quiver_consensus_502242_503696 or gnl_DSMZ_unitig_0_quiver_consensus_905796_904294

3. (3R)-3-Hydroxytetradecanoyl-[acyl-carrier-protein]:NADP+ oxidoreductase (rxn05342_c0), EC 2.3.1.86
   NADP + HMA ⇌ H+ + NADPH + 3-oxotetradecanoyl-acp  (cytosol)
   Genes: gnl_DSMZ_unitig_0_quiver_consensus_1199479_1197977 or gnl_DSMZ_unitig_0_quiver_consensus_1283001_1281634 or gnl_DSMZ_unitig_0_quiver_consensus_1560203_1558659 or gnl_DSMZ_unitig_0_quiver_consensus_211652_213187 or gnl_DSMZ_unitig_0_quiver_consensus_2405060_2406517 or gnl_DSMZ_unitig_0_quiver_consensus_497391_496633 or gnl_DSMZ_unitig_0_quiver_consensus_502242_503696 or gnl_DSMZ_unitig_0_quiver_consensus_905796_904294

4. Dodecanoyl-[acyl-carrier-protein] hydrolase (rxn06556_c0), EC 3.1.2.21
   H2O + Dodecanoyl-ACP → H+ + ACP + ddca  (cytosol)
   Genes: gnl_DSMZ_unitig_0_quiver_consensus_2883612_2885765 or gnl_DSMZ_unitig_0_quiver_consensus_2921462_2923654

5. (3R)-3-Hydroxybutanoyl-[acyl-carrier-protein] hydro-lyase (rxn05329_c0), EC 4.2.1.59, 4.2.1.58, 4.2.1.60, 4.2.1.61
   (R)-3-Hydroxybutanoyl-[acyl-carrier protein] → H2O + But-2-enoyl-[acyl-carrier protein]  (cytosol)

6. Butyryl-[acyl-carrier protein]:malonyl-CoA C-acyltransferase(decarboxylating, oxoacyl- and enoyl-reducing) (rxn05322_c0), EC 2.3.1.86
   H+ + NADH + But-2-enoyl-[acyl-carrier protein] → NAD + Butyryl-ACP  (cytosol)
   Genes: gnl_DSMZ_unitig_0_quiver_consensus_1199479_1197977 or gnl_DSMZ_unitig_0_quiver_consensus_1283001_1281634 or gnl_DSMZ_unitig_0_quiver_consensus_1560203_1558659 or gnl_DSMZ_unitig_0_quiver_consensus_1649968_1649234 or gnl_DSMZ_unitig_0_quiver_consensus_211652_213187 or gnl_DSMZ_unitig_0_quiver_consensus_2405060_2406517 or gnl_DSMZ_unitig_0_quiver_consensus_502242_503696 or gnl_DSMZ_unitig_0_quiver_consensus_905796_904294

7. butyryl-[acyl-carrier protein]:malonyl-[acyl-carrier-protein] C-acyltransferase (decarboxylating) (rxn05346_c0), EC 2.3.1.86
   H+ + Butyryl-ACP + Malonyl-acyl-carrierprotein- → CO2 + 3-Oxohexanoyl-[acp] + ACP  (cytosol)
   Genes: gnl_DSMZ_unitig_0_quiver_consensus_1199479_1197977 or gnl_DSMZ_unitig_0_quiver_consensus_1283001_1281634 or gnl_DSMZ_unitig_0_quiver_consensus_1560203_1558659 or gnl_DSMZ_unitig_0_quiver_consensus_1896569_1897531 or gnl_DSMZ_unitig_0_quiver_consensus_1897956_1899170 or gnl_DSMZ_unitig_0_quiver_consensus_211652_213187 or gnl_DSMZ_unitig_0_quiver_consensus_2405060_2406517 or gnl_DSMZ_unitig_0_quiver_consensus_502242_503696 or gnl_DSMZ_unitig_0_quiver_consensus_905796_904294

8. (3R)-3-Hydroxyhexanoyl-[acyl-carrier-protein]:NADP+ oxidoreductase (rxn05337_c0), EC 2.3.1.86
   NADP + D-3-Hydroxyhexanoyl-[acp] ⇌ H+ + NADPH + 3-Oxohexanoyl-[acp]  (cytosol)
   Genes: gnl_DSMZ_unitig_0_quiver_consensus_1199479_1197977 or gnl_DSMZ_unitig_0_quiver_consensus_1283001_1281634 or gnl_DSMZ_unitig_0_quiver_consensus_1560203_1558659 or gnl_DSMZ_unitig_0_quiver_consensus_211652_213187 or gnl_DSMZ_unitig_0_quiver_consensus_2405060_2406517 or gnl_DSMZ_unitig_0_quiver_consensus_497391_496633 or gnl_DSMZ_unitig_0_quiver_consensus_502242_503696 or gnl_DSMZ_unitig_0_quiver_consensus_905796_904294

9. 3-hydroxyacyl-[acyl-carrier-protein] dehydratase (n-C4:0) (rxn07981_c0), EC 4.2.1.59, 4.2.1.58, 4.2.1.60, 4.2.1.61
   (R)-3-Hydroxyacyl-[acyl-carrier protein] ⇌ H2O + But-2-enoyl-[acyl-carrier protein]  (cytosol)

10. (3R)-3-Hydroxybutanoyl-[acyl-carrier-protein] hydro-lyase (rxn05330_c0), EC 2.3.1.86
   D-3-Hydroxyhexanoyl-[acp] ⇌ H2O + (2E)-Hexenoyl-[acp]  (cytosol)
   Genes: gnl_DSMZ_unitig_0_quiver_consensus_1199479_1197977 or gnl_DSMZ_unitig_0_quiver_consensus_1283001_1281634 or gnl_DSMZ_unitig_0_quiver_consensus_1560203_1558659 or gnl_DSMZ_unitig_0_quiver_consensus_211652_213187 or gnl_DSMZ_unitig_0_quiver_consensus_2405060_2406517 or gnl_DSMZ_unitig_0_quiver_consensus_502242_503696 or gnl_DSMZ_unitig_0_quiver_consensus_905796_904294

11. Hexanoyl-[acyl-carrier protein]:malonyl-CoA C-acyltransferase(decarboxylating, oxoacyl- and enoyl-reducing) (rxn05326_c0), EC 2.3.1.86
   H+ + NADH + (2E)-Hexenoyl-[acp] → NAD + Hexanoyl-ACP  (cytosol)
   Genes: gnl_DSMZ_unitig_0_quiver_consensus_1199479_1197977 or gnl_DSMZ_unitig_0_quiver_consensus_1283001_1281634 or gnl_DSMZ_unitig_0_quiver_consensus_1560203_1558659 or gnl_DSMZ_unitig_0_quiver_consensus_1649968_1649234 or gnl_DSMZ_unitig_0_quiver_consensus_211652_213187 or gnl_DSMZ_unitig_0_quiver_consensus_2405060_2406517 or gnl_DSMZ_unitig_0_quiver_consensus_502242_503696 or gnl_DSMZ_unitig_0_quiver_consensus_905796_904294

12. hexanoyl-[acyl-carrier protein]:malonyl-[acyl-carrier-protein] C-acyltransferase (decarboxylating) (rxn05350_c0), EC 2.3.1.86
   H+ + Hexanoyl-ACP + Malonyl-acyl-carrierprotein- → CO2 + 3-oxooctanoyl-acp + ACP  (cytosol)
   Genes: gnl_DSMZ_unitig_0_quiver_consensus_1199479_1197977 or gnl_DSMZ_unitig_0_quiver_consensus_1283001_1281634 or gnl_DSMZ_unitig_0_quiver_consensus_1560203_1558659 or gnl_DSMZ_unitig_0_quiver_consensus_1896569_1897531 or gnl_DSMZ_unitig_0_quiver_consensus_1897956_1899170 or gnl_DSMZ_unitig_0_quiver_consensus_211652_213187 or gnl_DSMZ_unitig_0_quiver_consensus_2405060_2406517 or gnl_DSMZ_unitig_0_quiver_consensus_502242_503696 or gnl_DSMZ_unitig_0_quiver_consensus_905796_904294

13. (3R)-3-Hydroxyoctanoyl-[acyl-carrier-protein]:NADP+ oxidoreductase (rxn05341_c0), EC 2.3.1.86
   NADP + (R)-3-Hydroxyoctanoyl-[acyl-carrier protein] ⇌ H+ + NADPH + 3-oxooctanoyl-acp  (cytosol)
   Genes: gnl_DSMZ_unitig_0_quiver_consensus_1199479_1197977 or gnl_DSMZ_unitig_0_quiver_consensus_1283001_1281634 or gnl_DSMZ_unitig_0_quiver_consensus_1560203_1558659 or gnl_DSMZ_unitig_0_quiver_consensus_211652_213187 or gnl_DSMZ_unitig_0_quiver_consensus_2405060_2406517 or gnl_DSMZ_unitig_0_quiver_consensus_497391_496633 or gnl_DSMZ_unitig_0_quiver_consensus_502242_503696 or gnl_DSMZ_unitig_0_quiver_consensus_905796_904294

14. (3R)-3-Hydroxypalmitoyl-[acyl-carrier-protein] hydro-lyase (rxn05332_c0), EC 2.3.1.86
   R-3-hydroxypalmitoyl-acyl-carrierprotein- ⇌ H2O + (2E)-Hexadecenoyl-[acp]  (cytosol)
   Genes: gnl_DSMZ_unitig_0_quiver_consensus_1199479_1197977 or gnl_DSMZ_unitig_0_quiver_consensus_1283001_1281634 or gnl_DSMZ_unitig_0_quiver_consensus_1560203_1558659 or gnl_DSMZ_unitig_0_quiver_consensus_211652_213187 or gnl_DSMZ_unitig_0_quiver_consensus_2405060_2406517 or gnl_DSMZ_unitig_0_quiver_consensus_502242_503696 or gnl_DSMZ_unitig_0_quiver_consensus_905796_904294

15. Hexadecanoyl-[acyl-carrier protein]:malonyl-CoA C-acyltransferase(decarboxylating, oxoacyl- and enoyl-reducing) (rxn05328_c0), EC 2.3.1.86
   H+ + NADH + (2E)-Hexadecenoyl-[acp] → NAD + hexadecanoyl-acp  (cytosol)
   Genes: gnl_DSMZ_unitig_0_quiver_consensus_1199479_1197977 or gnl_DSMZ_unitig_0_quiver_consensus_1283001_1281634 or gnl_DSMZ_unitig_0_quiver_consensus_1560203_1558659 or gnl_DSMZ_unitig_0_quiver_consensus_1649968_1649234 or gnl_DSMZ_unitig_0_quiver_consensus_211652_213187 or gnl_DSMZ_unitig_0_quiver_consensus_2405060_2406517 or gnl_DSMZ_unitig_0_quiver_consensus_502242_503696 or gnl_DSMZ_unitig_0_quiver_consensus_905796_904294

16. trans hexadecenoyl-[acp] reductase (rxn08392_c0), EC 1.3.1.9
   H+ + NADH + (2E)-Hexadecenoyl-[acp] → NAD + Palmitoyl-ACP  (cytosol)
   Genes: gnl_DSMZ_unitig_0_quiver_consensus_1649968_1649234

17. (3R)-3-Hydroxybutanoyl-[acyl-carrier-protein] hydro-lyase (rxn05334_c0), EC 2.3.1.86
   (R)-3-Hydroxyoctanoyl-[acyl-carrier protein] → H2O + (2E)-Octenoyl-[acp]  (cytosol)
   Genes: gnl_DSMZ_unitig_0_quiver_consensus_1199479_1197977 or gnl_DSMZ_unitig_0_quiver_consensus_1283001_1281634 or gnl_DSMZ_unitig_0_quiver_consensus_1560203_1558659 or gnl_DSMZ_unitig_0_quiver_consensus_211652_213187 or gnl_DSMZ_unitig_0_quiver_consensus_2405060_2406517 or gnl_DSMZ_unitig_0_quiver_consensus_502242_503696 or gnl_DSMZ_unitig_0_quiver_consensus_905796_904294

18. Octanoyl-[acyl-carrier protein]:malonyl-CoA C-acyltransferase(decarboxylating, oxoacyl- and enoyl-reducing) (rxn05325_c0), EC 2.3.1.86
   H+ + NADH + (2E)-Octenoyl-[acp] → NAD + Octanoyl-ACP  (cytosol)
   Genes: gnl_DSMZ_unitig_0_quiver_consensus_1199479_1197977 or gnl_DSMZ_unitig_0_quiver_consensus_1283001_1281634 or gnl_DSMZ_unitig_0_quiver_consensus_1560203_1558659 or gnl_DSMZ_unitig_0_quiver_consensus_1649968_1649234 or gnl_DSMZ_unitig_0_quiver_consensus_211652_213187 or gnl_DSMZ_unitig_0_quiver_consensus_2405060_2406517 or gnl_DSMZ_unitig_0_quiver_consensus_502242_503696 or gnl_DSMZ_unitig_0_quiver_consensus_905796_904294

19. Octanoyl-[acyl-carrier protein]:malonyl-[acyl-carrier-protein] C-acyltransferase (decarboxylating) (rxn05343_c0), EC 2.3.1.86
   H+ + Octanoyl-ACP + Malonyl-acyl-carrierprotein- → CO2 + 3-oxodecanoyl-acp + ACP  (cytosol)
   Genes: gnl_DSMZ_unitig_0_quiver_consensus_1199479_1197977 or gnl_DSMZ_unitig_0_quiver_consensus_1283001_1281634 or gnl_DSMZ_unitig_0_quiver_consensus_1560203_1558659 or gnl_DSMZ_unitig_0_quiver_consensus_1896569_1897531 or gnl_DSMZ_unitig_0_quiver_consensus_1897956_1899170 or gnl_DSMZ_unitig_0_quiver_consensus_211652_213187 or gnl_DSMZ_unitig_0_quiver_consensus_2405060_2406517 or gnl_DSMZ_unitig_0_quiver_consensus_502242_503696 or gnl_DSMZ_unitig_0_quiver_consensus_905796_904294

20. (3R)-3-Hydroxydecanoyl-[acyl-carrier-protein]:NADP+ oxidoreductase (rxn05338_c0), EC 2.3.1.86
   H+ + NADPH + 3-oxodecanoyl-acp → NADP + (R)-3-Hydroxydecanoyl-[acyl-carrier protein]  (cytosol)
   Genes: gnl_DSMZ_unitig_0_quiver_consensus_1199479_1197977 or gnl_DSMZ_unitig_0_quiver_consensus_1283001_1281634 or gnl_DSMZ_unitig_0_quiver_consensus_1560203_1558659 or gnl_DSMZ_unitig_0_quiver_consensus_211652_213187 or gnl_DSMZ_unitig_0_quiver_consensus_2405060_2406517 or gnl_DSMZ_unitig_0_quiver_consensus_497391_496633 or gnl_DSMZ_unitig_0_quiver_consensus_502242_503696 or gnl_DSMZ_unitig_0_quiver_consensus_905796_904294

21. (3R)-3-Hydroxybutanoyl-[acyl-carrier-protein] hydro-lyase (rxn05333_c0), EC 2.3.1.86
   (R)-3-Hydroxydecanoyl-[acyl-carrier protein] ⇌ H2O + (2E)-Decenoyl-[acp]  (cytosol)
   Genes: gnl_DSMZ_unitig_0_quiver_consensus_1199479_1197977 or gnl_DSMZ_unitig_0_quiver_consensus_1283001_1281634 or gnl_DSMZ_unitig_0_quiver_consensus_1560203_1558659 or gnl_DSMZ_unitig_0_quiver_consensus_211652_213187 or gnl_DSMZ_unitig_0_quiver_consensus_2405060_2406517 or gnl_DSMZ_unitig_0_quiver_consensus_502242_503696 or gnl_DSMZ_unitig_0_quiver_consensus_905796_904294

22. Decanoyl-[acyl-carrier protein]:malonyl-CoA C-acyltransferase(decarboxylating, oxoacyl- and enoyl-reducing) (rxn05327_c0), EC 2.3.1.86
   H+ + NADH + (2E)-Decenoyl-[acp] → NAD + Decanoyl-ACP  (cytosol)
   Genes: gnl_DSMZ_unitig_0_quiver_consensus_1199479_1197977 or gnl_DSMZ_unitig_0_quiver_consensus_1283001_1281634 or gnl_DSMZ_unitig_0_quiver_consensus_1560203_1558659 or gnl_DSMZ_unitig_0_quiver_consensus_1649968_1649234 or gnl_DSMZ_unitig_0_quiver_consensus_211652_213187 or gnl_DSMZ_unitig_0_quiver_consensus_2405060_2406517 or gnl_DSMZ_unitig_0_quiver_consensus_502242_503696 or gnl_DSMZ_unitig_0_quiver_consensus_905796_904294

23. Decanoyl-[acyl-carrier protein]:malonyl-[acyl-carrier-protein] C-acyltransferase (decarboxylating) (rxn05348_c0), EC 2.3.1.86
   H+ + Decanoyl-ACP + Malonyl-acyl-carrierprotein- → CO2 + 3-oxododecanoyl-acp + ACP  (cytosol)
   Genes: gnl_DSMZ_unitig_0_quiver_consensus_1199479_1197977 or gnl_DSMZ_unitig_0_quiver_consensus_1283001_1281634 or gnl_DSMZ_unitig_0_quiver_consensus_1560203_1558659 or gnl_DSMZ_unitig_0_quiver_consensus_1896569_1897531 or gnl_DSMZ_unitig_0_quiver_consensus_1897956_1899170 or gnl_DSMZ_unitig_0_quiver_consensus_211652_213187 or gnl_DSMZ_unitig_0_quiver_consensus_2405060_2406517 or gnl_DSMZ_unitig_0_quiver_consensus_502242_503696 or gnl_DSMZ_unitig_0_quiver_consensus_905796_904294

24. (3R)-3-Hydroxydodecanoyl-[acyl-carrier-protein]:NADP+ oxidoreductase (rxn05340_c0), EC 2.3.1.86
   NADP + D-3-Hydroxydodecanoyl-[acp] ⇌ H+ + NADPH + 3-oxododecanoyl-acp  (cytosol)
   Genes: gnl_DSMZ_unitig_0_quiver_consensus_1199479_1197977 or gnl_DSMZ_unitig_0_quiver_consensus_1283001_1281634 or gnl_DSMZ_unitig_0_quiver_consensus_1560203_1558659 or gnl_DSMZ_unitig_0_quiver_consensus_211652_213187 or gnl_DSMZ_unitig_0_quiver_consensus_2405060_2406517 or gnl_DSMZ_unitig_0_quiver_consensus_497391_496633 or gnl_DSMZ_unitig_0_quiver_consensus_502242_503696 or gnl_DSMZ_unitig_0_quiver_consensus_905796_904294

25. fatty-acyl-ACP hydrolase (rxn08433_c0), EC 3.1.2.14
   H2O + Decanoyl-ACP → H+ + ACP + Decanoate  (cytosol)

26. fatty-acyl-ACP hydrolase (rxn08438_c0), EC 3.1.2.14
   H2O + Octanoyl-ACP → H+ + ACP + octanoate  (cytosol)

27. (3R)-3-Hydroxypalmitoyl-[acyl-carrier-protein] hydro-lyase (rxn05335_c0), EC 2.3.1.86
   HMA ⇌ H2O + (2E)-Tetradecenoyl-[acp]  (cytosol)
   Genes: gnl_DSMZ_unitig_0_quiver_consensus_1199479_1197977 or gnl_DSMZ_unitig_0_quiver_consensus_1283001_1281634 or gnl_DSMZ_unitig_0_quiver_consensus_1560203_1558659 or gnl_DSMZ_unitig_0_quiver_consensus_211652_213187 or gnl_DSMZ_unitig_0_quiver_consensus_2405060_2406517 or gnl_DSMZ_unitig_0_quiver_consensus_502242_503696 or gnl_DSMZ_unitig_0_quiver_consensus_905796_904294

28. Tetradecanoyl-[acyl-carrier protein]:malonyl-CoA C-acyltransferase(decarboxylating, oxoacyl- and enoyl-reducing) (rxn05323_c0), EC 2.3.1.86
   H+ + NADH + (2E)-Tetradecenoyl-[acp] → NAD + Myristoyl-ACP  (cytosol)
   Genes: gnl_DSMZ_unitig_0_quiver_consensus_1199479_1197977 or gnl_DSMZ_unitig_0_quiver_consensus_1283001_1281634 or gnl_DSMZ_unitig_0_quiver_consensus_1560203_1558659 or gnl_DSMZ_unitig_0_quiver_consensus_1649968_1649234 or gnl_DSMZ_unitig_0_quiver_consensus_211652_213187 or gnl_DSMZ_unitig_0_quiver_consensus_2405060_2406517 or gnl_DSMZ_unitig_0_quiver_consensus_502242_503696 or gnl_DSMZ_unitig_0_quiver_consensus_905796_904294

29. Tetradecanoyl-[acyl-carrier protein]:malonyl-[acyl-carrier-protein] C-acyltransferase (decarboxylating) (rxn05344_c0), EC 2.3.1.86
   H+ + Myristoyl-ACP + Malonyl-acyl-carrierprotein- → CO2 + 3-oxohexadecanoyl-acp + ACP  (cytosol)
   Genes: gnl_DSMZ_unitig_0_quiver_consensus_1199479_1197977 or gnl_DSMZ_unitig_0_quiver_consensus_1283001_1281634 or gnl_DSMZ_unitig_0_quiver_consensus_1560203_1558659 or gnl_DSMZ_unitig_0_quiver_consensus_1896569_1897531 or gnl_DSMZ_unitig_0_quiver_consensus_1897956_1899170 or gnl_DSMZ_unitig_0_quiver_consensus_211652_213187 or gnl_DSMZ_unitig_0_quiver_consensus_2405060_2406517 or gnl_DSMZ_unitig_0_quiver_consensus_502242_503696 or gnl_DSMZ_unitig_0_quiver_consensus_905796_904294

30. (3R)-3-Hydroxypalmitoyl-[acyl-carrier-protein]:NADP+ oxidoreductase (rxn05336_c0), EC 2.3.1.86
   NADP + R-3-hydroxypalmitoyl-acyl-carrierprotein- ⇌ H+ + NADPH + 3-oxohexadecanoyl-acp  (cytosol)
   Genes: gnl_DSMZ_unitig_0_quiver_consensus_1199479_1197977 or gnl_DSMZ_unitig_0_quiver_consensus_1283001_1281634 or gnl_DSMZ_unitig_0_quiver_consensus_1560203_1558659 or gnl_DSMZ_unitig_0_quiver_consensus_211652_213187 or gnl_DSMZ_unitig_0_quiver_consensus_2405060_2406517 or gnl_DSMZ_unitig_0_quiver_consensus_497391_496633 or gnl_DSMZ_unitig_0_quiver_consensus_502242_503696 or gnl_DSMZ_unitig_0_quiver_consensus_905796_904294

31. fatty-acyl-ACP hydrolase (rxn08434_c0), EC 3.1.2.14
   H2O + Myristoyl-ACP → H+ + ACP + Myristic acid  (cytosol)

32. (3R)-3-Hydroxybutanoyl-[acyl-carrier protein]:NADP+ oxidoreductase (rxn05339_c0), EC 2.3.1.86
   NADP + (R)-3-Hydroxybutanoyl-[acyl-carrier protein] ⇌ H+ + NADPH + Acetoacetyl-ACP  (cytosol)
   Genes: gnl_DSMZ_unitig_0_quiver_consensus_1199479_1197977 or gnl_DSMZ_unitig_0_quiver_consensus_1283001_1281634 or gnl_DSMZ_unitig_0_quiver_consensus_1560203_1558659 or gnl_DSMZ_unitig_0_quiver_consensus_211652_213187 or gnl_DSMZ_unitig_0_quiver_consensus_2405060_2406517 or gnl_DSMZ_unitig_0_quiver_consensus_497391_496633 or gnl_DSMZ_unitig_0_quiver_consensus_502242_503696 or gnl_DSMZ_unitig_0_quiver_consensus_905796_904294

33. Acyl-[acyl-carrier-protein]:malonyl-[acyl-carrier-protein] C-acyltransferase (decarboxylating) (rxn05347_c0), EC 2.3.1.86
   H+ + Malonyl-acyl-carrierprotein- + Acetyl-ACP → CO2 + Acetoacetyl-ACP + ACP  (cytosol)
   Genes: gnl_DSMZ_unitig_0_quiver_consensus_1199479_1197977 or gnl_DSMZ_unitig_0_quiver_consensus_1283001_1281634 or gnl_DSMZ_unitig_0_quiver_consensus_1560203_1558659 or gnl_DSMZ_unitig_0_quiver_consensus_1896569_1897531 or gnl_DSMZ_unitig_0_quiver_consensus_1897956_1899170 or gnl_DSMZ_unitig_0_quiver_consensus_211652_213187 or gnl_DSMZ_unitig_0_quiver_consensus_2405060_2406517 or gnl_DSMZ_unitig_0_quiver_consensus_502242_503696 or gnl_DSMZ_unitig_0_quiver_consensus_905796_904294

34. acyl-[acyl-carrier-protein]:NAD+ oxidoreductase (rxn05994_c0), EC 1.3.1.9
   H+ + NADH + trans-2,3-Dehydroacyl-[acyl-carrier protein] → NAD + Acyl-[acyl-carrier protein]  (cytosol)
   Genes: gnl_DSMZ_unitig_0_quiver_consensus_1649968_1649234

35. (3R)-3-Hydroxypalmitoyl-[acyl-carrier protein] hydro-lyase (rxn06698_c0), EC 4.2.1.59, 4.2.1.58, 4.2.1.60, 4.2.1.61
   R-3-hydroxypalmitoyl-acyl-carrierprotein- ⇌ H2O + 2-Hexadecenoyl-[acyl-carrier protein]  (cytosol)

36. rxn07579 (rxn07579_c0), EC 1.3.1.9
   H+ + NADH + (2E)-Octadecenoyl-[acp] → NAD + Stearoyl-[acyl-carrier protein]  (cytosol)
   Genes: gnl_DSMZ_unitig_0_quiver_consensus_1649968_1649234

37. RXN-9548 (rxn34724_c0), EC 3.1.2.14
   H2O + Stearoyl-[acyl-carrier protein] → H+ + ACP + ocdca  (cytosol)

38. 3-oxoacyl-[acyl-carrier-protein] reductase (n-C12:1) (rxn07987_c0), EC 1.1.1.100
   H+ + NADPH + 3-oxo-cis-dodec-5-enoyl-[acyl-carrier protein] ⇌ NADP + (R)-3-hydroxy-cis-dodec-5-enoyl-[acyl-carrier protein]  (cytosol)
   Genes: gnl_DSMZ_unitig_0_quiver_consensus_497391_496633

39. 3-hydroxyacyl-[acyl-carrier-protein] dehydratase (n-C12:1) (rxn07976_c0), EC 4.2.1.59, 4.2.1.58, 4.2.1.60, 4.2.1.61
   (R)-3-hydroxy-cis-dodec-5-enoyl-[acyl-carrier protein] → H2O + trans-3-cis-5-dodecenoyl-[acyl-carrier protein]  (cytosol)

40. enoyl-[acyl-carrier-protein] reductase (NADH) (n-C12:1) (rxn08386_c0), EC 1.3.1.9
   H+ + NADH + trans-3-cis-5-dodecenoyl-[acyl-carrier protein] ⇌ NAD + cis-dodec-5-enoyl-[acyl-carrier protein]  (cytosol)
   Genes: gnl_DSMZ_unitig_0_quiver_consensus_1649968_1649234

41. 3-oxoacyl-[acyl-carrier-protein] reductase (n-C14:1) (rxn07989_c0), EC 1.1.1.100
   H+ + NADPH + 3-oxo-cis-myristol-7-eoyl-[acyl-carrier protein] ⇌ NADP + (R)-3-hydroxy-cis-myristol-7-eoyl-[acyl-carrier protein]  (cytosol)
   Genes: gnl_DSMZ_unitig_0_quiver_consensus_497391_496633

42. 3-hydroxyacyl-[acyl-carrier-protein] dehydratase (n-C14:1) (rxn07977_c0), EC 4.2.1.59, 4.2.1.58, 4.2.1.60, 4.2.1.61
   (R)-3-hydroxy-cis-myristol-7-eoyl-[acyl-carrier protein] → H2O + trans-3-cis-7-myristoleoyl-[acyl-carrier protein]  (cytosol)

43. enoyl-[acyl-carrier-protein] reductase (NADH) (n-C14:1) (rxn08390_c0), EC 1.3.1.9
   H+ + NADH + trans-3-cis-7-myristoleoyl-[acyl-carrier protein] ⇌ NAD + Tetradecenoyl-ACP  (cytosol)
   Genes: gnl_DSMZ_unitig_0_quiver_consensus_1649968_1649234

44. 3-oxoacyl-[acyl-carrier-protein] reductase (n-C16:1) (rxn07991_c0), EC 1.1.1.100
   H+ + NADPH + 3-oxo-cis-palm-9-eoyl-[acyl-carrier protein] ⇌ NADP + (R)-3-hydroxy-cis-palm-9-eoyl-[acyl-carrier protein]  (cytosol)
   Genes: gnl_DSMZ_unitig_0_quiver_consensus_497391_496633

45. 3-hydroxyacyl-[acyl-carrier-protein] dehydratase (n-C16:1) (rxn07978_c0), EC 4.2.1.59, 4.2.1.58, 4.2.1.60, 4.2.1.61
   (R)-3-hydroxy-cis-palm-9-eoyl-[acyl-carrier protein] → H2O + trans-3-cis-9-palmitoleoyl-[acyl-carrier protein]  (cytosol)

46. enoyl-[acyl-carrier-protein] reductase (NADH) (n-C16:1) (rxn08394_c0), EC 1.3.1.9
   H+ + NADH + trans-3-cis-9-palmitoleoyl-[acyl-carrier protein] ⇌ NAD + Hexadecenoyl-ACP  (cytosol)
   Genes: gnl_DSMZ_unitig_0_quiver_consensus_1649968_1649234

47. 3-oxoacyl-[acyl-carrier-protein] reductase (n-C18:0) (rxn07992_c0), EC 1.1.1.100
   H+ + NADPH + 3-Oxooctadecanoyl-[acyl-carrier protein] ⇌ NADP + R-3-Hydroxyoctadecanoyl-acyl-carrierprotein-  (cytosol)
   Genes: gnl_DSMZ_unitig_0_quiver_consensus_497391_496633

48. 3-hydroxyacyl-[acyl-carrier-protein] dehydratase (n-C18:0) (rxn07979_c0), EC 4.2.1.59, 4.2.1.58, 4.2.1.60, 4.2.1.61
   R-3-Hydroxyoctadecanoyl-acyl-carrierprotein- → H2O + trans-octadec-2-enoyl-[acyl-carrier protein]  (cytosol)

49. 3-oxoacyl-[acyl-carrier-protein] reductase (n-C18:1) (rxn07993_c0), EC 1.1.1.100
   H+ + NADPH + 3-oxo-cis-vacc-11-enoyl-[acyl-carrier protein] ⇌ NADP + (R)-3-hydroxy-cis-vacc-11-enoyl-[acyl-carrier protein]  (cytosol)
   Genes: gnl_DSMZ_unitig_0_quiver_consensus_497391_496633

50. 3-hydroxyacyl-[acyl-carrier-protein] dehydratase (n-C18:1) (rxn07980_c0), EC 4.2.1.59, 4.2.1.58, 4.2.1.60, 4.2.1.61
   (R)-3-hydroxy-cis-vacc-11-enoyl-[acyl-carrier protein] → H2O + trans-3-cis-11-vacceoyl-[acyl-carrier protein]  (cytosol)

51. enoyl-[acyl-carrier-protein] reductase (NADH) (n-C18:1) (rxn08398_c0), EC 1.3.1.9
   H+ + NADH + trans-3-cis-11-vacceoyl-[acyl-carrier protein] ⇌ NAD + Octadecenoyl-ACP  (cytosol)
   Genes: gnl_DSMZ_unitig_0_quiver_consensus_1649968_1649234

52. fatty-acyl-ACP hydrolase (rxn09456_c0), EC 3.1.2.14
   H2O + Octadecanoyl-ACP → H+ + ACP + ocdca  (cytosol)

Genes: gnl_DSMZ_unitig_0_quiver_consensus_1199479_1197977, gnl_DSMZ_unitig_0_quiver_consensus_1283001_1281634, gnl_DSMZ_unitig_0_quiver_consensus_1560203_1558659, gnl_DSMZ_unitig_0_quiver_consensus_1649968_1649234, gnl_DSMZ_unitig_0_quiver_consensus_211652_213187, gnl_DSMZ_unitig_0_quiver_consensus_2405060_2406517, gnl_DSMZ_unitig_0_quiver_consensus_502242_503696, gnl_DSMZ_unitig_0_quiver_consensus_905796_904294, gnl_DSMZ_unitig_0_quiver_consensus_497391_496633, gnl_DSMZ_unitig_0_quiver_consensus_1896569_1897531, gnl_DSMZ_unitig_0_quiver_consensus_1897956_1899170, gnl_DSMZ_unitig_0_quiver_consensus_2883612_2885765, gnl_DSMZ_unitig_0_quiver_consensus_2921462_2923654